Peptide metabolism in Bacteroides sp.
Subsystem of Bacteroides sp. 4_3_47FAA (cgj-tang/MAMBO_MCMC_run), a genome-scale metabolic model of Bacteroides sp.. It holds 15 reactions and 6 genes.
The model file names no subsystems; reactions are grouped by the subsystem or pathway that their identifiers have in BiGG, VMH, KEGG or MetaCyc, so a group may be only a fragment of its pathway.

reaction | equation | compartment | EC | gene rule | PMID
Hydrolysis of L-alanyl-L-aspartate | L-alanyl-L-aspartate + Water <=> L-alanine + L-aspartate(1-) | cytosol | 3.4.11.23 | 0000000.0.peg.1331 or 0000000.0.peg.1596 or 0000000.0.peg.1596 or 0000000.0.peg.1874 or 0000000.0.peg.2108 or 0000000.0.peg.346 or 0000000.0.peg.471 | -
Hydrolysis of L-alanyl-L-glutamine | L-alanyl-L-glutamine + Water <=> L-alanine + L-glutamine | cytosol | 3.4.11.23 | 0000000.0.peg.1331 or 0000000.0.peg.1596 or 0000000.0.peg.1596 or 0000000.0.peg.1874 or 0000000.0.peg.2108 or 0000000.0.peg.346 or 0000000.0.peg.471 | -
Hydrolysis of L-alanyl-L-glutamate | L-alanyl-L-glutamate + Water <=> L-alanine + L-glutamate(1-) | cytosol | 3.4.11.23 | 0000000.0.peg.1331 or 0000000.0.peg.1596 or 0000000.0.peg.1596 or 0000000.0.peg.1874 or 0000000.0.peg.2108 or 0000000.0.peg.346 or 0000000.0.peg.471 | -
Hydrolysis of L-alanylglycine | L-alanylglycine + Water <=> L-alanine + Glycine | cytosol | 3.4.11.23 | 0000000.0.peg.1331 or 0000000.0.peg.1596 or 0000000.0.peg.1596 or 0000000.0.peg.1874 or 0000000.0.peg.2108 or 0000000.0.peg.346 or 0000000.0.peg.471 | -
Hydrolysis of L-alanyl-L-histidine | L-alanyl-L-histidine + Water <=> L-alanine + L-histidine | cytosol | 3.4.11.23 | 0000000.0.peg.1331 or 0000000.0.peg.1596 or 0000000.0.peg.1596 or 0000000.0.peg.1874 or 0000000.0.peg.2108 or 0000000.0.peg.346 or 0000000.0.peg.471 | -
Hydrolysis of L-alanyl-L-leucine | L-alanyl-L-leucine + Water <=> L-alanine + L-leucine | cytosol | 3.4.11.23 | 0000000.0.peg.1331 or 0000000.0.peg.1596 or 0000000.0.peg.1596 or 0000000.0.peg.1874 or 0000000.0.peg.2108 or 0000000.0.peg.346 or 0000000.0.peg.471 | -
Hydrolysis of L-alanyl-L-threonine | L-alanyl-L-threonine + Water <=> L-alanine + L-threonine | cytosol | 3.4.11.23 | 0000000.0.peg.1331 or 0000000.0.peg.1596 or 0000000.0.peg.1596 or 0000000.0.peg.1874 or 0000000.0.peg.2108 or 0000000.0.peg.346 or 0000000.0.peg.471 | -
Hydrolysis of L-methionyl-L-alanine | Water + L-methionyl-L-alanine <=> L-alanine + L-methionine | cytosol | 3.4.11.23 | 0000000.0.peg.1331 or 0000000.0.peg.1596 or 0000000.0.peg.1596 or 0000000.0.peg.1874 or 0000000.0.peg.2108 or 0000000.0.peg.346 or 0000000.0.peg.471 | -
Hydrolysis of Glycyl-L-methionine | Glycyl-L-methionine + Water <=> Glycine + L-methionine | cytosol | 3.4.11.23 | 0000000.0.peg.1331 or 0000000.0.peg.1596 or 0000000.0.peg.1596 or 0000000.0.peg.1874 or 0000000.0.peg.2108 or 0000000.0.peg.346 or 0000000.0.peg.471 | -
Hydrolysis of Glycyl-L-asparagine | Glycyl-L-asparagine + Water <=> L-asparagine + Glycine | cytosol | 3.4.11.23 | 0000000.0.peg.1331 or 0000000.0.peg.1596 or 0000000.0.peg.1596 or 0000000.0.peg.1874 or 0000000.0.peg.2108 or 0000000.0.peg.346 or 0000000.0.peg.471 | -
Hydrolysis of Glycyl-L-aspartate | Glycyl-L-aspartate + Water <=> L-aspartate(1-) + Glycine | cytosol | 3.4.11.23 | 0000000.0.peg.1331 or 0000000.0.peg.1596 or 0000000.0.peg.1596 or 0000000.0.peg.1874 or 0000000.0.peg.2108 or 0000000.0.peg.346 or 0000000.0.peg.471 | -
Hydrolysis of Glycyl-L-glutamine | Glycyl-L-glutamine + Water <=> L-glutamine + Glycine | cytosol | 3.4.11.23 | 0000000.0.peg.1331 or 0000000.0.peg.1596 or 0000000.0.peg.1596 or 0000000.0.peg.1874 or 0000000.0.peg.2108 or 0000000.0.peg.346 or 0000000.0.peg.471 | -
Hydrolysis of Glycyl-L-glutamate | Glycyl-L-glutamate + Water <=> L-glutamate(1-) + Glycine | cytosol | 3.4.11.23 | 0000000.0.peg.1331 or 0000000.0.peg.1596 or 0000000.0.peg.1596 or 0000000.0.peg.1874 or 0000000.0.peg.2108 or 0000000.0.peg.346 or 0000000.0.peg.471 | -
Hydrolysis of Glycyl-L-tyrosine | Glycyl-L-tyrosine + Water <=> Glycine + L-tyrosine | cytosol | 3.4.11.23 | 0000000.0.peg.1331 or 0000000.0.peg.1596 or 0000000.0.peg.1596 or 0000000.0.peg.1874 or 0000000.0.peg.2108 or 0000000.0.peg.346 or 0000000.0.peg.471 | -
Gly-Cys aminopeptidase | Gly-Cys + Water => L-cysteine + Glycine | cytosol | - | 0000000.0.peg.1331 or 0000000.0.peg.1596 or 0000000.0.peg.1596 or 0000000.0.peg.1874 or 0000000.0.peg.2108 or 0000000.0.peg.346 or 0000000.0.peg.471 | -